One subsystem of 1408268.58 (emmamglass/PATHGENN), a genome-scale metabolic model of Corynebacterium ulcerans FRC58: 12 reactions and 16 genes.
The model file names no subsystems; reactions are grouped by the subsystem or pathway that their identifiers have in BiGG, VMH, KEGG or MetaCyc, so a group may be only a fragment of its pathway.
Gene identifiers with a prefix, such as cun:Cul210932_0340, appear to be sequence matches in KEGG and can belong to other species.

1. 3-Hydroxy-2-methylpropanoate:NAD+ oxidoreductase, EC 1.1.1.31, 1.1.1.35
   (2R)-3-hydroxy-2-methylpropanoate + NAD <-> (2S)-2-methyl-3-oxopropanoate + NADH + H+  (cytosol)
   Genes: cun:Cul210932_0340 or cus:CulFRC11_0199 or blut:EW640_11700

2. (S)-3-Hydroxyisobutyryl-CoA hydro-lyase, EC 4.2.1.17
   Methacrylyl-CoA + H2O <-> (S)-3-Hydroxyisobutyryl-CoA  (cytosol)
   Genes: cuq:Cul210931_0734 or cun:Cul210932_0688 or dex:HWD60_13890

3. Unsaturated Acyl-Coa Hydratase, EC 4.2.1.17
   2-methyl-3-hydroxy-butyryl-CoA <-> Tiglyl-CoA + H2O  (cytosol)
   Genes: cuq:Cul210931_0734 or cun:Cul210932_0688 or dex:HWD60_13890

4. Propionyl-Coa Carboxylase, EC 6.4.1.3
   Propionyl-CoA + ATP + H2CO3 -> D-methylmalonyl-CoA + ADP + Phosphate + H+  (cytosol)
   Genes: cuc:CULC809_00525 or cue:CULC0102_2177 or cul:CULC22_00542 or cul:CULC22_00541

5. Methylmalonyl-Coa Epimerase, EC 5.1.99.1
   L-methylmalonyl-CoA <-> D-methylmalonyl-CoA  (cytosol)
   Genes: cul:CULC22_00915

6. (R)-Methylmalonyl-Coa Coa-Carbonylmutase, EC 5.4.99.2
   L-methylmalonyl-CoA <-> Succinyl-CoA  (cytosol)
   Genes: cul:CULC22_01139 or cuc:CULC809_01125

7. Valine Transaminase, EC 2.6.1.42, 2.6.1.6
   2-Oxoglutarate + L-Valine <-> L-Glutamate + 3-Methyl-2-oxobutanoate  (cytosol)
   Genes: cuq:Cul210931_1507

8. Isoleucine Transaminase, EC 2.6.1.42
   L-Isoleucine + 2-Oxoglutarate <-> L-Glutamate + 3MOP  (cytosol)
   Genes: cuq:Cul210931_1507

9. BRANCHED-CHAINAMINOTRANSFERLEU-RXN, EC 2.6.1.42, 2.6.1.6, 2.6.1.67
   L-Leucine + 2-Oxoglutarate <-> 4MOP + L-Glutamate  (cytosol)
   Genes: cuq:Cul210931_1507

10. L-3-Amino-isobutanoate:2-oxoglutarate aminotransferase, EC 2.6.1.22
   L-3-Amino-isobutyrate + 2-Oxoglutarate <-> 3-Oxo-2-methylpropanoate + L-Glutamate  (cytosol)
   Genes: cue:CULC0102_2307

11. Isovaleryl-Coa Dehydrogenase, EC 1.3.8.4, 1.3.99.10, 1.3.99.3
   Isovaleryl-CoA + FAD <-> FADH2 + Dimethylacryloyl-CoA  (cytosol)
   Genes: boz:DBV39_08730

12. Enoyl-Coa Hydratase, 3-Hydroxyisovaleryl-Coa Forming, EC 4.2.1.17
   Dimethylacryloyl-CoA + H2O <-> 3-Hydroxyisovaleryl-CoA  (cytosol)
   Genes: cuq:Cul210931_0734 or cun:Cul210932_0688 or dex:HWD60_13890

Subsystem: Valine, leucine and isoleucine degradation